A KEGG organism pathway
Organism: Neisseria meningitidis M04-240196 (serogroup B) (Prokaryotes > Bacteria > Betaproteobacteria > Neisseria)
Derived from the reference map by orthology, which does not show that the pathway is active here.

Reaction sequence 1:
(1) L-Glutamate => gamma-L-Glutamyl-L-cysteine. ATP + L-Glutamate + L-Cysteine <=> ADP + Orthophosphate + gamma-L-Glutamyl-L-cysteine (R00894, EC 6.3.2.2). Catalysed by glutamate---cysteine ligase: gshA (NMBM04240196_1123).
(2) gamma-L-Glutamyl-L-cysteine => Glutathione. ATP + gamma-L-Glutamyl-L-cysteine + Glycine <=> ADP + Orthophosphate + Glutathione (R00497, EC 6.3.2.3). Catalysed by glutathione synthase: gshB (NMBM04240196_0670).

Further reactions:
5-Oxoproline => L-Glutamate. ATP + 5-Oxoproline + 2 H2O <=> ADP + Orthophosphate + L-Glutamate (R00251, EC 3.5.2.9). Catalysed by 5-oxoprolinase (ATP-hydrolysing) subunit A: NMBM04240196_0240; 5-oxoprolinase (ATP-hydrolysing) subunit B: NMBM04240196_0242; 5-oxoprolinase (ATP-hydrolysing) subunit C: NMBM04240196_0241.
Glutathione => Glutathione disulfide. Hydrogen peroxide + 2 Glutathione <=> Glutathione disulfide + 2 H2O (R00274, EC 1.11.1.9). Catalysed by glutathione peroxidase: gpxA (NMBM04240196_0603).
Glutathione => Cys-Gly + L-Glutamate. Glutathione + H2O <=> Cys-Gly + L-Glutamate (R00494, EC 3.4.19.13). Catalysed by gamma-glutamyltranspeptidase / glutathione hydrolase: ggt (NMBM04240196_1105).
Cys-Gly => Glycine + L-Cysteine. Cys-Gly + H2O <=> L-Cysteine + Glycine (R00899, EC 3.4.11.1, 3.4.11.2). Catalysed by leucyl aminopeptidase: NMBM04240196_0660; aminopeptidase N: pepN (NMBM04240196_0800).
Glutathione + L-Amino acid => (5-L-Glutamyl)-L-amino acid + Cys-Gly. Glutathione + L-Amino acid <=> Cys-Gly + (5-L-Glutamyl)-L-amino acid (R01262, EC 2.3.2.2). Catalysed by gamma-glutamyltranspeptidase / glutathione hydrolase: ggt.
R-S-Glutathione => R-S-Cysteinylglycine + L-Glutamate. R-S-Glutathione + H2O <=> R-S-Cysteinylglycine + L-Glutamate (R03916, EC 2.3.2.2). Catalysed by gamma-glutamyltranspeptidase / glutathione hydrolase: ggt.
R-S-Cysteinylglycine => S-Substituted L-cysteine + Glycine. R-S-Cysteinylglycine + H2O <=> S-Substituted L-cysteine + Glycine (R04951, EC 3.4.11.1, 3.4.11.2). Catalysed by leucyl aminopeptidase: NMBM04240196_0660; aminopeptidase N: pepN.
Glutathione => Glutathione disulfide. 2 Glutathione + ROOH <=> Glutathione disulfide + H2O + ROH (R12578, EC 1.11.1.27). Catalysed by glutathione-dependent peroxiredoxin: NMBM04240196_1215.
NADP+ => NADPH. Isocitrate + NADP+ <=> 2-Oxoglutarate + CO2 + NADPH + H+ (R00267, EC 1.1.1.42). Catalysed by isocitrate dehydrogenase: NMBM04240196_1240.
NADP+ => NADPH. 6-Phospho-D-gluconate + NADP+ <=> D-Ribulose 5-phosphate + CO2 + NADPH + H+ (R01528, EC 1.1.1.44). Catalysed by 6-phosphogluconate dehydrogenase: gnd (NMBM04240196_0016).
NADP+ => NADPH. beta-D-Glucose 6-phosphate + NADP+ <=> D-Glucono-1,5-lactone 6-phosphate + NADPH + H+ (R02736, EC 1.1.1.363, 1.1.1.49). Catalysed by glucose-6-phosphate 1-dehydrogenase: zwf (NMBM04240196_0814).
Putrescine => Spermidine. S-Adenosylmethioninamine + Putrescine <=> 5'-Methylthioadenosine + Spermidine (R01920, EC 2.5.1.16). Catalysed by spermidine synthase: NMBM04240196_1297.
Cadaverine => Aminopropylcadaverine. S-Adenosylmethioninamine + Cadaverine <=> 5'-Methylthioadenosine + Aminopropylcadaverine (R08359, EC 2.5.1.16). Catalysed by spermidine synthase: NMBM04240196_1297.

The pathway described above: Glutathione metabolism - Neisseria meningitidis M04-240196 (serogroup B)
KEGG pathway nmq00480
Class: Metabolism > Metabolism of other amino acids

Modules complete in this genome:
Glutathione biosynthesis, glutamate => glutathione (M00118)
